Model Exported from COBRA Toolbox (hongzhonglu/yeast_GEM_multi_omics_analysis): Transport [c, e]
Organism: Saccharomyces cerevisiae S288C
185 reactions and 83 genes.

1. ATPase, cytosolic
   ATP + H2O -> ADP + H+ + phosphate  (cytoplasm)
   Genes: (PMP1 [YCR024C-A] and PMP2 [YEL017C-A] and PMA1 [YGL008C]) or (PMP1 [YCR024C-A] and PMP2 [YEL017C-A] and PMA2 [YPL036W]) or YND1 [YER005W]

2. (R,R)-butanediol transport
   (R,R)-2,3-butanediol (s_0035) <-> (R,R)-2,3-butanediol (s_0036)  (cytoplasm)

3. 2-methylbutyl transport
   2-methylbutyl acetate (s_0172) -> 2-methylbutyl acetate (s_0173)  (cytoplasm)

4. 5-formyltetrahydrofolic acid transport
   5-formyltetrahydrofolic acid (s_0320) <-> 5-formyltetrahydrofolic acid (s_0319)  (cytoplasm)

5. acetic ester transport
   ethyl acetate (s_0685) -> ethyl acetate (s_0686)  (cytoplasm)

6. adenine transport
   adenine (s_0384) + H+ (s_0796) -> adenine (s_0383) + H+ (s_0794)  (cytoplasm)
   Genes: FCY2 [YER056C] or FCY21 [YER060W] or FCY22 [YER060W-A]

7. ammonia transport
   ammonium (s_0420) <-> ammonium (s_0419)  (cytoplasm)
   Genes: ATO3 [YDR384C] or MEP1 [YGR121C] or MEP2 [YNL142W] or MEP3 [YPR138C]

8. cytosine transport
   cytosine (s_0546) + H+ (s_0796) -> cytosine (s_0545) + H+ (s_0794)  (cytoplasm)
   Genes: FCY2 [YER056C] or FCY21 [YER060W] or FCY22 [YER060W-A] or TPN1 [YGL186C]

9. D-fructose transport
   D-fructose (s_0554) -> D-fructose (s_0553)  (cytoplasm)
   Genes: HXT15 [YDL245C] or HXT7 [YDR342C] or HXT6 [YDR343C] or HXT3 [YDR345C] or HXT13 [YEL069C] or HXT10 [YFL011W] or HXT4 [YHR092C] or HXT1 [YHR094C] or HXT5 [YHR096C] or HXT8 [YJL214W] or HXT9 [YJL219W] or HXT16 [YJR158W] or HXT2 [YMR011W] or HXT17 [YNR072W] or HXT11 [YOL156W]
   Note: equation curated (Issue #332)

10. D-mannose transport
   D-mannose (s_0572) + H+ (s_0796) -> D-mannose (s_0571) + H+ (s_0794)  (cytoplasm)
   Genes: HXT15 [YDL245C] or HXT7 [YDR342C] or HXT1 [YHR094C] or HXT6 [YDR343C] or HXT3 [YDR345C] or HXT13 [YEL069C] or HXT10 [YFL011W] or HXT5 [YHR096C] or HXT8 [YJL214W] or HXT9 [YJL219W] or HXT16 [YJR158W] or HXT17 [YNR072W] or HXT11 [YOL156W]

11. folic acid transport
   folate (s_0720) <-> folate (s_0719)  (cytoplasm)

12. glucose transport
   D-glucose (s_0565) -> D-glucose (s_0563)  (cytoplasm)
   Genes: HXT15 [YDL245C] or MPH2 [YDL247W] or HXT7 [YDR342C] or HXT6 [YDR343C] or HXT3 [YDR345C] or STL1 [YDR536W] or HXT13 [YEL069C] or HXT10 [YFL011W] or HXT4 [YHR092C] or HXT1 [YHR094C] or HXT5 [YHR096C] or HXT8 [YJL214W] or HXT9 [YJL219W] or HXT16 [YJR158W] or MPH3 [YJR160C] or GAL2 [YLR081W] or HXT2 [YMR011W] or HXT17 [YNR072W] or HXT11 [YOL156W] or CIN10 [YDR387C]

13. glycerol transport
   glycerol (s_0766) + H+ (s_0796) -> glycerol (s_0765) + H+ (s_0794)  (cytoplasm)
   Genes: STL1 [YDR536W] or GUP1 [YGL084C] or GUP2 [YPL189W]

14. glycine transport
   H+ (s_0796) + L-glycine (s_1004) <-> H+ (s_0794) + L-glycine (s_1003)  (cytoplasm)
   Genes: AGP1 [YCL025C] or GAP1 [YKR039W] or TAT2 [YOL020W] or PUT4 [YOR348C] or DIP5 [YPL265W]

15. guanine transport
   guanine (s_0788) + H+ (s_0796) <-> guanine (s_0787) + H+ (s_0794)  (cytoplasm)
   Genes: FCY2 [YER056C] or FCY21 [YER060W] or FCY22 [YER060W-A]

16. inositol transport
   H+ (s_0796) + myo-inositol (s_1154) -> H+ (s_0794) + myo-inositol (s_1153)  (cytoplasm)
   Genes: ITR1 [YDR497C] or ITR2 [YOL103W]

17. iron (II) transport
   iron(2+) (s_0925) -> iron(2+) (s_0924)  (cytoplasm)
   Genes: FET4 [YMR319C] or FET3 [YMR058W]

18. isoamyl acetate transport
   isoamyl acetate (s_0927) -> isoamyl acetate (s_0928)  (cytoplasm)

19. isobutyl acetate transport
   isobutyl acetate (s_0935) -> isobutyl acetate (s_0936)  (cytoplasm)

20. L-alanine transport
   H+ (s_0796) + L-alanine (s_0956) <-> H+ (s_0794) + L-alanine (s_0955)  (cytoplasm)
   Genes: AGP1 [YCL025C] or GAP1 [YKR039W] or PUT4 [YOR348C] or DIP5 [YPL265W]

21. L-asparagine transport
   H+ (s_0796) + L-asparagine (s_0970) <-> H+ (s_0794) + L-asparagine (s_0969)  (cytoplasm)
   Genes: AGP1 [YCL025C] or GNP1 [YDR508C] or GAP1 [YKR039W] or DIP5 [YPL265W]

22. L-aspartate transport
   H+ (s_0796) + L-aspartate (s_0974) <-> H+ (s_0794) + L-aspartate (s_0973)  (cytoplasm)
   Genes: AGP3 [YFL055W] or GAP1 [YKR039W] or DIP5 [YPL265W]

23. L-cystine transport
   H+ (s_0796) + L-cysteine (s_0982) <-> H+ (s_0794) + L-cysteine (s_0981)  (cytoplasm)
   Genes: BAP2 [YBR068C] or TAT1 [YBR069C] or AGP1 [YCL025C] or BAP3 [YDR046C] or GNP1 [YDR508C] or GAP1 [YKR039W] or TAT2 [YOL020W]

24. L-glutamate transport
   H+ (s_0796) + L-glutamate (s_0992) <-> H+ (s_0794) + L-glutamate (s_0991)  (cytoplasm)
   Genes: AGP1 [YCL025C] or AGP3 [YFL055W] or GAP1 [YKR039W] or DIP5 [YPL265W]

25. L-glutamine transport
   H+ (s_0796) + L-glutamine (s_1000) <-> H+ (s_0794) + L-glutamine (s_0999)  (cytoplasm)
   Genes: AGP1 [YCL025C] or GNP1 [YDR508C] or GAP1 [YKR039W] or DIP5 [YPL265W]

26. L-histidine transport
   H+ (s_0796) + L-histidine (s_1007) <-> H+ (s_0794) + L-histidine (s_1006)  (cytoplasm)
   Genes: TAT1 [YBR069C] or HIP1 [YGR191W] or GAP1 [YKR039W]

27. L-leucine transport
   H+ (s_0796) + L-leucine (s_1022) <-> H+ (s_0794) + L-leucine (s_1021)  (cytoplasm)
   Genes: BAP2 [YBR068C] or TAT1 [YBR069C] or AGP1 [YCL025C] or BAP3 [YDR046C] or GNP1 [YDR508C] or GAP1 [YKR039W]

28. L-lysine transport
   H+ (s_0796) + L-lysine (s_1026) <-> H+ (s_0794) + L-lysine (s_1025)  (cytoplasm)
   Genes: GAP1 [YKR039W] or LYP1 [YNL268W]

29. L-methionine transport
   H+ (s_0796) + L-methionine (s_1030) <-> H+ (s_0794) + L-methionine (s_1029)  (cytoplasm)
   Genes: BAP2 [YBR068C] or AGP1 [YCL025C] or BAP3 [YDR046C] or GNP1 [YDR508C] or MUP1 [YGR055W] or MUP3 [YHL036W] or GAP1 [YKR039W]

30. L-serine transport
   H+ (s_0796) + L-serine (s_1041) <-> H+ (s_0794) + L-serine (s_1039)  (cytoplasm)
   Genes: AGP1 [YCL025C] or GNP1 [YDR508C] or AGP3 [YFL055W] or GAP1 [YKR039W] or DIP5 [YPL265W] or TMS1 [YDR105C]

31. L-threonine transport
   H+ (s_0796) + L-threonine (s_1046) <-> H+ (s_0794) + L-threonine (s_1045)  (cytoplasm)
   Genes: AGP1 [YCL025C] or GNP1 [YDR508C] or GAP1 [YKR039W]

32. phenethyl acetate transport
   phenethyl acetate (s_1316) -> phenethyl acetate (s_1317)  (cytoplasm)

33. phosphate transport
   H+ (s_0796) + phosphate (s_1324) <-> H+ (s_0794) + phosphate (s_1322)  (cytoplasm)
   Genes: PHO89 [YBR296C] or PHO87 [YCR037C] or PHO90 [YJL198W] or PHO84 [YML123C] or PHO91 [YNR013C]

34. potassium transport
   H+ (s_0796) + potassium (s_1374) <-> H+ (s_0794) + potassium (s_1373)  (cytoplasm)
   Genes: NHX1 [YDR456W] or TRK1 [YJL129C]

35. putrescine transport
   H+ (s_0794) + putrescine (s_1390) <-> H+ (s_0796) + putrescine (s_1389)  (cytoplasm)
   Genes: TPO1 [YLL028W] or TPO4 [YOR273C]

36. S-adenosyl-L-methionine transport
   H+ (s_0796) + S-adenosyl-L-methionine (s_1418) -> H+ (s_0794) + S-adenosyl-L-methionine (s_1416)  (cytoplasm)
   Genes: SAM3 [YPL274W]

37. sodium proton antiporter
   H+ (s_0796) + sodium (s_1437) <-> H+ (s_0794) + sodium (s_1438)  (cytoplasm)
   Genes: NHX1 [YDR456W] or NHA1 [YLR138W]

38. spermidine transport
   H+ (s_0794) + spermidine (s_1440) <-> H+ (s_0796) + spermidine (s_1439)  (cytoplasm)
   Genes: AGP2 [YBR132C] or DUR3 [YHL016C] or GAP1 [YKR039W] or TPO1 [YLL028W] or TPO4 [YOR273C] or SAM3 [YPL274W]

39. spermine transport
   H+ (s_0794) + spermine (s_1443) <-> H+ (s_0796) + spermine (s_1442)  (cytoplasm)
   Genes: TPO2 [YGR138C] or TPO1 [YLL028W] or TPO4 [YOR273C] or TPO3 [YPR156C]

40. sulfate uniport
   sulphate (s_1468) -> sulphate (s_1467)  (cytoplasm)
   Genes: SUL1 [YBR294W] or SUL2 [YLR092W]

41. sulfite transport
   sulphite (s_1469) -> sulphite (s_1470)  (cytoplasm)
   Genes: SSU1 [YPL092W]

42. taurine transport
   taurine (s_1471) <-> taurine (s_1472)  (cytoplasm)

43. water diffusion
   H2O (s_0805) <-> H2O (s_0803)  (cytoplasm)
   Genes: AQY2 [YLL052C] or AQY1 [YPR192W]

44. 2-isopropylmalate transport
   2-isopropylmalate (s_0162) <-> 2-isopropylmalate (s_0163)  (cytoplasm)

45. 2-methyl-1-butanol transport
   2-methylbutanol (s_0169) <-> 2-methylbutanol (s_0170)  (cytoplasm)

46. 2-methylbutanal transport
   2-methylbutanal (s_0166) <-> 2-methylbutanal (s_0167)  (cytoplasm)

47. 2-methylpropanal transport
   isobutyraldehyde (s_0937) <-> isobutyraldehyde (s_0938)  (cytoplasm)

48. 2-phenylethanol transport
   2-phenylethanol (s_0186) <-> 2-phenylethanol (s_0185)  (cytoplasm)

49. 3-methyl-oxopentanoate trasport
   (S)-3-methyl-2-oxopentanoate (s_0058) <-> (S)-3-methyl-2-oxopentanoate (s_0056)  (cytoplasm)

50. 3-methylbutanal transport
   3-methylbutanal (s_0234) <-> 3-methylbutanal (s_0235)  (cytoplasm)
   Note: MetaNetX ID curated (PR #220)

51. 4-aminobenzoate transport
   4-aminobenzoate (s_0271) <-> 4-aminobenzoate (s_0272)  (cytoplasm)

52. 7,8-diaminononanoate transport
   7,8-diaminononanoate (s_0342) <-> 7,8-diaminononanoate (s_0341)  (cytoplasm)

53. acetaldehyde transport
   acetaldehyde (s_0360) <-> acetaldehyde (s_0359)  (cytoplasm)

54. citrate transport
   citrate (s_0523) <-> citrate (s_0522)  (cytoplasm)

55. CO2 transport
   CO2 (s_0456) <-> CO2 (s_0458)  (cytoplasm)

56. D-glucosamine 6-phosphate uniport
   alpha-D-glucosamine 6-phosphate (s_0413) <-> alpha-D-glucosamine 6-phosphate (s_0412)  (cytoplasm)

57. deoxyadenosine transport
   2'-deoxyadenosine (s_0133) -> 2'-deoxyadenosine (s_0132)  (cytoplasm)

58. deoxycytidine transport
   deoxycytidine (s_0611) -> deoxycytidine (s_0610)  (cytoplasm)

59. deoxyguanosine transport
   2'-deoxyguanosine (s_0135) -> 2'-deoxyguanosine (s_0134)  (cytoplasm)

60. deoxyinosine transport
   2'-deoxyinosine (s_0137) -> 2'-deoxyinosine (s_0136)  (cytoplasm)

61. dTTP uniport
   dTTP (s_0651) <-> dTTP (s_0650)  (cytoplasm)

62. ethanol transport
   ethanol (s_0680) <-> ethanol (s_0681)  (cytoplasm)

63. myristate (n-C14:0) transport
   myristate (s_1163) <-> myristate (s_1161)  (cytoplasm)

64. formate transport
   formate (s_0723) <-> formate (s_0722)  (cytoplasm)
   Genes: AQR1 [YNL065W]

65. formate transport
   fumarate (s_0726) <-> fumarate (s_0725)  (cytoplasm)

66. glycoaldehyde transport
   glycolaldehyde (s_0776) <-> glycolaldehyde (s_0775)  (cytoplasm)

67. guanosine transport
   guanosine (s_0791) -> guanosine (s_0790)  (cytoplasm)

68. H+ diffusion
   H+ (s_0796) -> H+ (s_0794)  (cytoplasm)

69. hypoxanthine transport
   hypoxanthine (s_0844) <-> hypoxanthine (s_0843)  (cytoplasm)

70. indole-3-acetaldehyde transport
   indol-3-ylacetaldehyde (s_0850) <-> indol-3-ylacetaldehyde (s_0851)  (cytoplasm)

71. inosine transport
   inosine (s_0857) -> inosine (s_0856)  (cytoplasm)

72. isoamyl alcohol transport
   isoamylol (s_0929) <-> isoamylol (s_0930)  (cytoplasm)

73. isobutyl alcohol transport
   isobutanol (s_0932) <-> isobutanol (s_0933)  (cytoplasm)

74. L-arabinitol transport
   L-arabinitol (s_0962) <-> L-arabinitol (s_0961)  (cytoplasm)

75. L-homoserine transport
   L-homoserine (s_1015) <-> L-homoserine (s_1014)  (cytoplasm)

76. L-malate transport
   (S)-malate (s_0067) <-> (S)-malate (s_0066)  (cytoplasm)

77. alpha-ketoglutarate/malate transporter
   (S)-malate (s_0067) + 2-oxoglutarate (s_0180) <-> (S)-malate (s_0066) + 2-oxoglutarate (s_0181)  (cytoplasm)

78. 2-oxoglutarate transport
   2-oxoglutarate (s_0181) <-> 2-oxoglutarate (s_0180)  (cytoplasm)

79. L-sorbose transport
   L-sorbose (s_1044) <-> L-sorbose (s_1043)  (cytoplasm)
   Genes: HXT15 [YDL245C] or HXT7 [YDR342C] or HXT6 [YDR343C] or HXT3 [YDR345C] or HXT13 [YEL069C] or HXT10 [YFL011W] or HXT4 [YHR092C] or HXT5 [YHR096C] or HXT8 [YJL214W] or HXT9 [YJL219W] or HXT16 [YJR158W] or HXT17 [YNR072W] or HXT11 [YOL156W]

80. NMN transport
   NMN (s_1225) -> NMN (s_1224)  (cytoplasm)

81. O2 transport
   oxygen (s_1277) <-> oxygen (s_1275)  (cytoplasm)

82. oxaloacetate transport
   oxaloacetate (s_1271) <-> oxaloacetate (s_1272)  (cytoplasm)

83. PAP uniport
   adenosine 3',5'-bismonophosphate (s_0391) <-> adenosine 3',5'-bismonophosphate (s_0390)  (cytoplasm)

84. phenylacetaldehyde transport
   phenylacetaldehyde (s_1318) <-> phenylacetaldehyde (s_1319)  (cytoplasm)

85. succinate transport
   succinate (s_1459) <-> succinate (s_1458)  (cytoplasm)

86. thymidine transport
   thymidine (s_1494) <-> thymidine (s_1493)  (cytoplasm)

87. tryptophol transport
   tryptophol (s_1529) <-> tryptophol (s_1530)  (cytoplasm)

88. xanthine transport
   9H-xanthine (s_0358) <-> 9H-xanthine (s_0357)  (cytoplasm)

89. xanthosine transport
   xanthosine (s_1564) -> xanthosine (s_1563)  (cytoplasm)

90. 14-demethyllanosterol transport
   14-demethyllanosterol (s_2766) <-> 14-demethyllanosterol (s_0122)  (cytoplasm)

91. ergosta-5,7,22,24(28)-tetraen-3beta-ol transport
   ergosta-5,7,22,24(28)-tetraen-3beta-ol (s_2768) <-> ergosta-5,7,22,24(28)-tetraen-3beta-ol (s_0662)  (cytoplasm)

92. octanoate (n-C8:0) transport
   octanoate (s_1250) <-> octanoate (s_1248)  (cytoplasm)

93. decanoate (n-C10:0) transport
   decanoate (s_0597) <-> decanoate (s_0595)  (cytoplasm)

94. Broad-range acid phosphatase DET1 (EC 3.1.3.-) (Decreased ergosterol transport protein 1)
   ATP + H2O + sterols <-> ADP + H+ + phosphate + sterols  (cytoplasm)
   Genes: DET1 [YDR051C] or YOL075C
   Note: added after new annotation (PR #142)

95. glycerol 2-phosphate(2-) transport
   glycerol 2-phosphate(2-) (s_4063) <-> glycerol 2-phosphate(2-) (s_4062)  (cytoplasm)

96. L-Threonine phosphate transport in via proton symport
   H+ (s_0796) + O-phospho-L-threonine (s_4065) <-> H+ (s_0794) + O-phospho-L-threonine (s_4064)  (cytoplasm)

97. Guanosine transport via proton symport
   H+ (s_0796) + guanosine 2'-monophosphate (s_4067) <-> H+ (s_0794) + guanosine 2'-monophosphate (s_4066)  (cytoplasm)
   Note: added after the Biolog update (PR #149); guanosine 2'-monophosphate_P Source

98. Guanosine transport via proton symport(for 3'-GMP)
   H+ (s_0796) + 3'-GMP (s_4069) <-> H+ (s_0794) + 3'-GMP (s_4068)  (cytoplasm)
   Note: added after the Biolog update (PR #149); 3'-GMP_P Source

99. 2-Phosphoglycolate transport in/out via proton symport
   H+ (s_0796) + 2-phosphoglycolate (s_4070) <-> H+ (s_0794) + 2-phosphoglycolate (s_4071)  (cytoplasm)

100. cysteamine S-phosphate transport via proton symport
   cysteamine S-phosphate (s_4075) <-> cysteamine S-phosphate (s_4072)  (cytoplasm)
   Note: added after the Biolog update (PR #149); cysteamine S-phosphate_P Source

101. 2-aminobutyrate transport
   H+ (s_0796) + 2-aminobutanoate (s_4080) <-> H+ (s_0794) + 2-aminobutanoate (s_4079)  (cytoplasm)
   Note: added after the Biolog update (PR #149); 2-aminobutanoate_N Source

102. Uridine 2'-phosphate transport in via proton symport
   H+ (s_0796) + uridine 2'-phosphate (s_4082) <-> H+ (s_0794) + uridine 2'-phosphate (s_4081)  (cytoplasm)

103. 3'-UMP transport in via proton symport
   H+ (s_0796) + 3'-UMP (s_4084) <-> H+ (s_0794) + 3'-UMP (s_4083)  (cytoplasm)

104. N-phosphocreatine transport
   H+ (s_0796) + N-phosphocreatine (s_4090) <-> H+ (s_0794) + N-phosphocreatine (s_4088)  (cytoplasm)
   Note: added after the Biolog update (PR #149); N-phosphocreatine_P Source

105. creatinine transport
   H+ (s_0796) + creatinine (s_4091) <-> H+ (s_0794) + creatinine (s_4089)  (cytoplasm)
   Note: added after the Biolog update (PR #149); N-phosphocreatine_P Source

106. L-arginine phosphate transport in/out via proton symport
   H+ (s_0796) + N(omega)-phospho-L-arginine (s_4093) <-> H+ (s_0794) + N(omega)-phospho-L-arginine (s_4092)  (cytoplasm)

107. Tripolyphosphate transport in via proton symport
   H+ (s_0796) + triphosphate (s_4099) <-> H+ (s_0794) + triphosphate (s_4098)  (cytoplasm)

108. Cytidine- 2'- Monophosphate transport in via proton symport
   H+ (s_0796) + cytidine 2'-phosphate (s_4101) <-> H+ (s_0794) + cytidine 2'-phosphate (s_4100)  (cytoplasm)

109. 2',3'-Cyclic UMP transport in via proton symport
   H+ (s_0796) + 2',3'-cyclic UMP (s_4103) <-> H+ (s_0794) + 2',3'-cyclic UMP (s_4102)  (cytoplasm)

110. 3-Sulfino-L-alanine transport via proton antiport
   H+ (s_0796) + 3-sulfino-L-alanine (s_4105) <-> H+ (s_0794) + 3-sulfino-L-alanine (s_4104)  (cytoplasm)

111. 3AMP transport via diffusion (extracellular to periplasm)
   3'-AMP (s_4107) <-> 3'-AMP (s_4106)  (cytoplasm)

112. Palatinose transport in via proton symport
   H+ (s_0796) + 6-O-alpha-D-glucopyranosyl-D-fructofuranose (s_4109) <-> H+ (s_0794) + 6-O-alpha-D-glucopyranosyl-D-fructofuranose (s_4108)  (cytoplasm)

113. Acetylcysteine transport via proton symport
   H+ (s_0796) + N-acetyl-L-cysteine (s_4111) <-> H+ (s_0794) + N-acetyl-L-cysteine (s_4110)  (cytoplasm)

114. etrathionate transport via diffusion
   tetrathionate (s_4114) <-> tetrathionate (s_4112)  (cytoplasm)

115. 5-Dehydro-D-gluconate transport via proton symport
   H+ (s_0796) + 5-dehydro-D-gluconate (s_4118) <-> H+ (s_0794) + 5-dehydro-D-gluconate (s_4117)  (cytoplasm)

116. 2',3'-Cyclic CMP transport in via proton symport
   H+ (s_0796) + 2',3'-cyclic CMP (s_4127) <-> H+ (s_0794) + 2',3'-cyclic CMP (s_4126)  (cytoplasm)

117. Methanol diffusion
   methanol (s_4123) -> methanol (s_4124)  (cytoplasm)

118. alpha-Methyl-D-glucoside transport via proton symport
   H+ (s_0796) + methyl alpha-D-glucopyranoside (s_4125) <-> H+ (s_0794) + methyl alpha-D-glucopyranoside (s_4122)  (cytoplasm)

119. D-tagatose uptake via diffusion
   D-tagatose (s_4130) <-> D-tagatose (s_4128)  (cytoplasm)
   Genes: HXT15 [YDL245C] or HXT7 [YDR342C] or HXT6 [YDR343C] or HXT3 [YDR345C] or HXT13 [YEL069C] or HXT10 [YFL011W] or HXT4 [YHR092C] or HXT1 [YHR094C] or HXT5 [YHR096C] or HXT8 [YJL214W] or HXT9 [YJL219W] or HXT16 [YJR158W] or HXT2 [YMR011W] or HXT17 [YNR072W] or HXT11 [YOL156W]
   Note: added after the Biolog update (PR #149); D-tagatose_C Source

120. glycerol 1-phosphate transport
   glycerol 1-phosphate (s_4049) <-> glycerol 1-phosphate (s_4048)  (cytoplasm)
   Note: added after the Biolog update (PR #149); glycerol 1-phosphate_P Source

121. D-O-Phosphoserine transport in/out via proton symport
   H+ (s_0796) + O-phosphonatooxy-D-serine(2-) (s_4078) <-> H+ (s_0794) + O-phosphonatooxy-D-serine(2-) (s_4077)  (cytoplasm)

122. L-Cysteate transport via proton symport
   H+ (s_0796) + L-cysteate (s_4139) <-> H+ (s_0794) + L-cysteate (s_4138)  (cytoplasm)

123. 2-Hydroxyethanesulfonate transport via proton symport
   H+ (s_0796) + 2-hydroxyethane-1-sulfonate (s_4116) <-> H+ (s_0794) + 2-hydroxyethane-1-sulfonate (s_4115)  (cytoplasm)

124. 3-Oxalomalate transport via proton symport
   H+ (s_0796) + 3-oxalomalate(3-) (s_4137) <-> H+ (s_0794) + 3-oxalomalate(3-) (s_4136)  (cytoplasm)

125. N-Acetylmethionine transport via proton symport
   H+ (s_0796) + N(alpha)-acetyl-L-methionine (s_4135) <-> H+ (s_0794) + N(alpha)-acetyl-L-methionine (s_4134)  (cytoplasm)

126. Phosphotyrosine transport via proton symport
   H+ (s_0796) + O(4)-phospho-L-tyrosine (s_4097) <-> H+ (s_0794) + O(4)-phospho-L-tyrosine (s_4096)  (cytoplasm)

127. thymidine 3-monophosphate transport
   thymidine 3'-monophosphate (s_4045) <-> thymidine 3'-monophosphate (s_4044)  (cytoplasm)
   Note: added after the Biolog update (PR #149); thymidine 3'-monophosphate_P Source

128. thymidine 5-monophosphate transport
   thymidine 5'-monophosphate (s_4047) <-> thymidine 5'-monophosphate (s_4046)  (cytoplasm)
   Note: added after the Biolog update (PR #149); thymidine 5'-monophosphate_P Source

129. 23cGMP transport via diffusion (extracellular to periplasm)
   2',3'-cyclic GMP (s_4095) <-> 2',3'-cyclic GMP (s_4094)  (cytoplasm)

130. D-Glycerate 2-phosphate transport in/out via proton symport
   H+ (s_0796) + 2-phospho-D-glyceric acid (s_4141) <-> 2-phospho-D-glyceric acid (s_0188) + H+ (s_0794)  (cytoplasm)

131. 3-Phospho-D-glycerate transport in/out via proton symport
   H+ (s_0796) + 3-phosphonato-D-glycerate(3-) (s_4142) <-> 3-phosphonato-D-glycerate(3-) (s_0260) + H+ (s_0794)  (cytoplasm)

132. D-glucose 1-phosphate transport via diffusion
   D-glucose 1-phosphate (s_4145) <-> D-glucose 1-phosphate (s_0567)  (cytoplasm)

133. carbamoyl phosphate nuclear transport via diffusion
   carbamoyl phosphate (s_4146) <-> carbamoyl phosphate (s_0455)  (cytoplasm)

134. O-Phospho-L-serine transport in via proton symport
   H+ (s_0796) + 3-phospho-serine (s_4147) <-> 3-phospho-serine (s_0259) + H+ (s_0794)  (cytoplasm)

135. GMP transport via proton symport
   H+ (s_0796) + GMP (s_4148) <-> GMP (s_0782) + H+ (s_0794)  (cytoplasm)

136. myo-inositol phosphate transport via diffusion (extracellular to periplasm)
   myo-inositol hexakisphosphate (s_4149) <-> myo-inositol hexakisphosphate (s_1158)  (cytoplasm)

137. D-glucose 6-phosphate transport
   D-glucose 6-phosphate (s_4150) <-> D-glucose 6-phosphate (s_0568)  (cytoplasm)

138. UMP transport
   UMP (s_4151) <-> UMP (s_1545)  (cytoplasm)

139. Phosphoenolpyruvate transport in via proton symport
   H+ (s_0796) + phosphoenolpyruvate (s_4152) <-> H+ (s_0794) + phosphoenolpyruvate (s_1360)  (cytoplasm)

140. Mannose 6-phosphate transport via diffusion (extracellular to periplasm)
   D-mannose 6-phosphate (s_4153) <-> D-mannose 6-phosphate (s_0574)  (cytoplasm)

141. O-Phosphoryl-Ethanolamine transport in via proton symport
   H+ (s_0796) + O-phosphoethanolamine (s_4154) <-> H+ (s_0794) + O-phosphoethanolamine (s_1239)  (cytoplasm)
   Genes: DNF2 [YDR093W]

142. 6-Phospho-D-gluconate transport in/out via proton symport
   H+ (s_0796) + 6-phospho-D-gluconate (s_4155) <-> 6-phospho-D-gluconate (s_0340) + H+ (s_0794)  (cytoplasm)

143. MAN1P transport in/out via proton symport
   H+ (s_0796) + D-mannose 1-phosphate (s_4156) <-> D-mannose 1-phosphate (s_0573) + H+ (s_0794)  (cytoplasm)

144. Pyrophosphate transport in via proton symport
   2 H+ (s_0796) + diphosphate (s_4157) <-> diphosphate (s_0633) + 2 H+ (s_0794)  (cytoplasm)

145. Choline phosphate intracellular transport
   choline phosphate (s_4158) <-> choline phosphate (s_0514)  (cytoplasm)
   Note: added after the Biolog update (PR #149); choline phosphate_P Source

146. thiosulfate transport
   thiosulfate (s_4159) <-> thiosulfate (s_4113)  (cytoplasm)

147. AMP transport in/out via proton symport
   H+ (s_0796) + AMP (s_4160) <-> AMP (s_0423) + H+ (s_0794)  (cytoplasm)

148. 23cAMP transport via diffusion (extracellular to periplasm)
   2',3'-cyclic AMP (s_4161) <-> 2',3'-cyclic AMP (s_0131)  (cytoplasm)

149. Adenosine- 2'-Monophosphate transport in via proton symport
   H+ (s_0796) + adenosine 2'-phosphate (s_4162) <-> adenosine 2'-phosphate (s_0389) + H+ (s_0794)  (cytoplasm)

150. CMP transport in/out via proton symport
   H+ (s_0796) + CMP (s_4163) <-> CMP (s_0526) + H+ (s_0794)  (cytoplasm)

151. D-glucosamine transport via diffusion (extracellular to periplasm)
   D-Glucosamine (s_4164) <-> D-Glucosamine (s_3953)  (cytoplasm)

152. Dihydroxyacetone transport via facilitated diffusion
   glycerone (s_4167) <-> glycerone (s_0771)  (cytoplasm)

153. N-acetyl-L-glutamate transport
   N-acetyl-L-glutamate (s_4172) <-> N-acetyl-L-glutamate (s_4173)  (cytoplasm)
   Note: added after the Biolog update (PR #149); N-acetyl-L-glutamate_N Source

154. Lipoamide transport via proton symport
   H+ (s_0796) + lipoamide (s_4174) <-> H+ (s_0794) + lipoamide (s_4175)  (cytoplasm)

155. L-methionine S-oxide transport via diffusion (extracellular)
   L-Methionine S-oxide (s_4176) <-> L-Methionine S-oxide (s_3837)  (cytoplasm)

156. Cysteamine transport via proton antiport
   H+ (s_0796) + cysteamine (s_4074) <-> H+ (s_0794) + cysteamine (s_4073)  (cytoplasm)

157. Ca(2+) transport
   H+ (s_0796) + Ca(2+) (s_4199) <-> H+ (s_0794) + Ca(2+) (s_3880)  (cytoplasm)
   Genes: SMF1 [YOL122C]
   Note: added for BiomassUpdate (PR #174)

158. chloride transport
   chloride (s_4200) <-> chloride (s_3778)  (cytoplasm)
   Genes: BOR1 [YNL275W]
   Note: added for BiomassUpdate (PR #174)

159. Cu2(+) transport
   H+ (s_0796) + Cu2(+) (s_4201) <-> H+ (s_0794) + Cu2(+) (s_4019)  (cytoplasm)
   Genes: SMF1 [YOL122C]
   Note: added for BiomassUpdate (PR #174)

160. Mn(2+) transport
   H+ (s_0796) + Mn(2+) (s_4202) <-> H+ (s_0794) + Mn(2+) (s_3801)  (cytoplasm)
   Genes: ALR1 [YOL130W]
   Note: added for BiomassUpdate (PR #174)

161. Zn(2+) transport
   H+ (s_0796) + Zn(2+) (s_4203) <-> H+ (s_0794) + Zn(2+) (s_3822)  (cytoplasm)
   Genes: ZRT1 [YGL255W] or ZRT2 [YLR130C]
   Note: added for BiomassUpdate (PR #174)

162. Mg(2+) transport
   H+ (s_0796) + Mg(2+) (s_4204) <-> H+ (s_0794) + Mg(2+) (s_4013)  (cytoplasm)
   Genes: HIP1 [YGR191W] or ALR1 [YOL130W]
   Note: added for BiomassUpdate (PR #174)

163. ethyl hexanoate transport
   ethyl hexanoate (s_4221) <-> ethyl hexanoate (s_4226)  (cytoplasm)
   Note: added for FA ester pathways (PR #190)

164. ethyl octanoate transport
   ethyl octanoate (s_4222) <-> ethyl octanoate (s_4227)  (cytoplasm)
   Note: added for FA ester pathways (PR #190)

165. ethyl butanoate transport
   ethyl butanoate (s_4223) <-> ethyl butanoate (s_4228)  (cytoplasm)
   Note: added for FA ester pathways (PR #190)

166. hexyl acetate transport
   hexyl acetate (s_4224) -> hexyl acetate (s_4229)  (cytoplasm)
   Note: added for FA ester pathways (PR #190)

167. ethyl decanoate transport
   ethyl decanoate (s_4225) -> ethyl decanoate (s_4230)  (cytoplasm)
   Note: added for FA ester pathways (PR #190)

168. propanal transport, cytosol
   propanal (s_4232) <-> propanal (s_4236)  (cytoplasm)
   Note: added for FA ester pathways (PR #190)

169. 1-propyl alcohol transport, cytosol
   propanol (s_4233) <-> propanol (s_4237)  (cytoplasm)
   Note: added for FA ester pathways (PR #190)

170. methional transport, cytosol
   methional (s_4238) <-> methional (s_4242)  (cytoplasm)
   Note: added for FA ester pathways (PR #190)

171. methionol transport, cytosol
   methionol (s_4239) <-> methionol (s_4243)  (cytoplasm)
   Note: added for FA ester pathways (PR #190)

172. (4-hydroxyphenyl)acetaldehyde transport, cytosol
   (4-hydroxyphenyl)acetaldehyde (s_4244) <-> (4-hydroxyphenyl)acetaldehyde (s_4248)  (cytoplasm)
   Note: added for FA ester pathways (PR #190)

173. tyrosol transport, cytosol
   tyrosol (s_4245) <-> tyrosol (s_4249)  (cytoplasm)
   Note: added for FA ester pathways (PR #190)

174. tyrosyl acetate transport
   tyrosyl acetate (s_4254) -> tyrosyl acetate (s_4255)  (cytoplasm)
   Note: added for FA ester pathways (PR #190)

175. methionyl acetate transport
   methionyl acetate (s_4256) -> methionyl acetate (s_4257)  (cytoplasm)
   Note: added for FA ester pathways (PR #190)

176. propyl acetate transport
   propyl acetate (s_4258) -> propyl acetate (s_4259)  (cytoplasm)
   Note: added for FA ester pathways (PR #190)

177. ethyl-(2S)-lactate transport
   ethyl (2S)-lactate (s_4271) <-> ethyl (2S)-lactate (s_4270)  (cytoplasm)
   Note: Volatile esters and polyphosphate curation (PR #337)

178. ethyl-(2R)-lactate transport
   ethyl (2R)-lactate (s_4273) <-> ethyl (2R)-lactate (s_4272)  (cytoplasm)
   Note: Volatile esters and polyphosphate curation (PR #337)

179. diethyl-succinate transport
   diethyl succinate (s_4274) <-> diethyl succinate (s_4275)  (cytoplasm)
   Note: Volatile esters and polyphosphate curation (PR #337)

180. monoethyl-succinate transport
   monoethyl succinate (s_4276) <-> monoethyl succinate (s_4277)  (cytoplasm)
   Note: Volatile esters and polyphosphate curation (PR #337)

181. ethyl-benzoate transport
   ethyl benzoate (s_4278) <-> ethyl benzoate (s_4279)  (cytoplasm)
   Note: Volatile esters and polyphosphate curation (PR #337)

182. ethyl-pyruvate transport
   ethyl pyruvate (s_4280) <-> ethyl pyruvate (s_4281)  (cytoplasm)
   Note: Volatile esters and polyphosphate curation (PR #337)

183. benzyl-acetate transport
   benzyl acetate (s_4288) <-> benzyl acetate (s_4289)  (cytoplasm)
   Note: Volatile esters and polyphosphate curation (PR #337)

184. ethyl-isobutyrate transport
   ethyl isobutyrate (s_4286) <-> ethyl isobutyrate (s_4287)  (cytoplasm)
   Note: Volatile esters and polyphosphate curation (PR #337)

185. ethyl-2-methylbutyrate transport
   ethyl 2-methylbutyrate (s_4283) <-> ethyl 2-methylbutyrate (s_4284)  (cytoplasm)
   Note: Volatile esters and polyphosphate curation (PR #337)